One subsystem of output_pathwaytools_IAI1 (PaulineGHG/aucomana), a genome-scale metabolic model of an organism or community that the file does not name: 3 reactions and 6 genes.

1. L-xylulose kinase
   L-xylulose + ATP => H+ + L-xylulose 5-phosphate + ADP  (cytosol)
   Genes: ECIAI1_3747

2. L-xylulose 5-phosphate 3-epimerase
   L-xylulose 5-phosphate => L-ribulose 5-phosphate  (cytosol)
   Genes: (ECIAI1_3749) or (ECIAI1_4430)

3. L-ribulose 5-phosphate 4-epimerase
   L-ribulose 5-phosphate <=> D-xylulose 5-phosphate  (cytosol)
   Genes: (ECIAI1_0061) or (ECIAI1_3750) or (ECIAI1_4431)

Genes: ECIAI1_3749, ECIAI1_4430, ECIAI1_3747, ECIAI1_0061, ECIAI1_3750, ECIAI1_4431

Subsystem: L-lyxose degradation